TCA cycle VIII (helicobacter) in Streptococcus vestibularis ATCC 49124
Subsystem of Generated by homology with MetaCyc database (JunGeng/Microbiota-D3), a genome-scale metabolic model of Streptococcus vestibularis ATCC 49124. It holds 3 reactions and 2 genes.

- acetyl-CoA + oxaloacetate + H2O => citrate + coenzyme A + H+ in the system. citrate synthase (EC 2.3.3.16, 2.3.3.1), encoded by WP_003096900.1. Rhea 16846; KEGG R00351.
- citrate <=> cis-aconitate + H2O in the system. citrate hydro-lyase;citrate dehydratase;citrate hydro-lyase (cis-aconitate-forming);aconitase;aconitate hydratase;Cytoplasmic aconitate hydratase, encoded by WP_003096897.1. Rhea 10231; KEGG R01325.
- cis-aconitate + H2O <=> D-threo-isocitrate in the system. D-threo-isocitrate hydro-lyase (cis-aconitate-forming);aconitate hydratase;aconitase, encoded by WP_003096897.1. Rhea 22147; KEGG R01900.